One subsystem of Fischerella-sp-NIES-3754 (paromita98/RECONSTRUCTION-OF-GENOME-SCALE-METABOLIC-MODEL), a genome-scale metabolic model of an organism or community that the file does not name: 4 reactions and 3 genes.

- NADP + Pretyrosine → CO2 + NADPH + L-Tyrosine in the cytosol. L-arogenate:NADP+ oxidoreductase (EC 1.3.1.78), encoded by NZ_AP017305_1_5733730_5734512.
- Chorismate → Prephenate in the cytosol. Chorismate pyruvatemutase (EC 5.4.99.5), no gene assigned.
- Oxaloacetate + Pretyrosine ⇌ L-Aspartate + Prephenate in the cytosol. L-arogenate:2-oxoglutarate aminotransferase (EC 2.6.1.78), encoded by NZ_AP017305_1_1701530_1700427 or NZ_AP017305_1_3475754_3476911.
- 2-Oxoglutarate + Pretyrosine ⇌ L-Glutamate + Prephenate in the cytosol. L-arogenate:2-oxoglutarate aminotransferase (EC 2.6.1.79), encoded by NZ_AP017305_1_3475754_3476911.

Genes: NZ_AP017305_1_5733730_5734512, NZ_AP017305_1_1701530_1700427, NZ_AP017305_1_3475754_3476911

Subsystem: L-tyrosine biosynthesis II